Valine, leucine, and isoleucine metabolism in Escherichia coli (genome 562.22334)
Subsystem of BiGGr 562_22334, a genome-scale metabolic model of Escherichia coli (genome 562.22334). It holds 16 reactions and 16 genes.
The model file names no subsystems; reactions are grouped by the subsystem or pathway that their identifiers have in BiGG, VMH, KEGG or MetaCyc, so a group may be only a fragment of its pathway.

- (2R,3S)-3-isopropylmalate(2-) + NAD(1-) -> (2S)-2-isopropyl-3-oxosuccinate(2-) + hydron + NADH(2-) in the cytosol. 3-isopropylmalate dehydrogenase (EC 1.1.1.85), encoded by ECAIKINI_03405 or ECAIKINI_00627.
- (2S)-2-isopropyl-3-oxosuccinate(2-) + hydron -> 4-methyl-2-oxopentanoate + CO2 in the cytosol. 2-Oxo-4-methyl-3-carboxypentanoate decarboxylation (EC 1.1.1.85), spontaneous (no gene).
- 4-methyl-2-oxopentanoate + L-glutamate(1-) -> 2-oxoglutarate(2-) + L-leucine zwitterion in the cytosol. leucine transaminase (irreversible) (EC 2.6.1.42, 2.6.1.6, 2.6.1.67), encoded by ECAIKINI_02703 or ECAIKINI_03006.
- 2-oxoglutarate(2-) + L-isoleucine zwitterion <-> (S)-3-methyl-2-oxovalerate + L-glutamate(1-) in the cytosol. isoleucine transaminase (EC 2.6.1.42), encoded by ECAIKINI_02703.
- 2-oxoglutarate(2-) + L-valine zwitterion <-> 3-methyl-2-oxobutanoate + L-glutamate(1-) in the cytosol. valine transaminase (EC 2.6.1.42, 2.6.1.6), encoded by ECAIKINI_02703.
- 3-methyl-2-oxobutanoate + acetyl-CoA(4-) + H2O -> (2S)-2-isopropylmalate(2-) + coenzyme A(4-) + hydron in the cytosol. 2-isopropylmalate synthase (EC 2.3.3.13), encoded by ECAIKINI_03406.
- 2-isopropylmaleate(2-) + H2O <-> (2S)-2-isopropylmalate(2-) in the cytosol. 2-isopropylmalate hydratase (EC 4.2.1.33), encoded by ECAIKINI_03403 and ECAIKINI_03404.
- 2-oxobutanoate + hydron + pyruvate -> (S)-2-acetyl-2-hydroxybutanoate + CO2 in the cytosol. 2-aceto-2-hydroxybutanoate synthase (EC 2.2.1.6), encoded by (ECAIKINI_02612 and ECAIKINI_02613) or (ECAIKINI_03408 and ECAIKINI_03409).
- (S)-2-acetyl-2-hydroxybutanoate + hydron + NADPH(4-) <-> (2R,3R)-2,3-dihydroxy-3-methylpentanoate + NADP(3-) in the cytosol. ketol-acid reductoisomerase (2-Acetolactate) (EC 1.1.1.86), encoded by ECAIKINI_02707.
- (2R,3R)-2,3-dihydroxy-3-methylpentanoate -> (S)-3-methyl-2-oxovalerate + H2O in the cytosol. Dihydroxy-acid dehydratase (2,3-dihydroxy-3-methylpentanoate) (EC 4.2.1.9), encoded by ECAIKINI_02704.
- (R)-2,3-dihydroxy-3-methylbutanoate + NADP(3-) <-> (2S)-2-hydroxy-2-methyl-3-oxobutanoate + hydron + NADPH(4-) in the cytosol. ketol-acid reductoisomerase (2,3-dihydroxy-3-methylbutanoate) (EC 1.1.1.383, 1.1.1.86), encoded by ECAIKINI_02707.
- hydron + 2 pyruvate -> (2S)-2-hydroxy-2-methyl-3-oxobutanoate + CO2 in the cytosol. acetolactate synthase (EC 2.2.1.6), encoded by (ECAIKINI_03408 and ECAIKINI_03409) or (ECAIKINI_02612 and ECAIKINI_02613).
- 3-methyl-2-oxobutanoate + L-alanine <-> pyruvate + L-valine zwitterion in the cytosol. Valine-pyruvate aminotransferase (EC 2.6.1.66), encoded by ECAIKINI_02456.
- (R)-2,3-dihydroxy-3-methylbutanoate -> 3-methyl-2-oxobutanoate + H2O in the cytosol. dihydroxy-acid dehydratase (2,3-dihydroxy-3-methylbutanoate) (EC 4.2.1.9), encoded by ECAIKINI_02704.
- (2R,3S)-3-isopropylmalate(2-) <-> 2-isopropylmaleate(2-) + H2O in the cytosol. 3-isopropylmalate dehydratase (EC 4.2.1.33), encoded by ECAIKINI_03403 and ECAIKINI_03404.
- L-threonine zwitterion -> 2-oxobutanoate + ammonium in the cytosol. L-threonine deaminase (EC 4.3.1.19), encoded by ECAIKINI_02705 or ECAIKINI_02001.

Genes: ECAIKINI_02703, ECAIKINI_03403, ECAIKINI_03404, ECAIKINI_02612, ECAIKINI_02613, ECAIKINI_03408, ECAIKINI_03409, ECAIKINI_02704, ECAIKINI_03006, ECAIKINI_03405, ECAIKINI_00627, ECAIKINI_02707, ECAIKINI_03406, ECAIKINI_02705, ECAIKINI_02001, ECAIKINI_02456